The Consensus Genome-Scale Metabolic Model of Yeast (hongzhonglu/digital_cell_course): Ubiquinone and other terpenoid-quinone biosynthesis
Organism: Saccharomyces cerevisiae S288C
5 reactions and 6 genes.

1. 4-hydroxybenzoate formation (r_0070)
   4-hydroxybenzoyl-CoA + H2O → 4-hydroxybenzoate + CoA + H+  (mitochondrion)
   Evidence: PMID 11583838

2. geranylgeranyltranstransferase (r_0461)
   geranylgeranyl diphosphate + isopentenyl diphosphate → diphosphate + pentaprenyl diphosphate  (cytoplasm)
   Evidence: PMID 15792955

3. quinone oxidoreductase (r_0963), EC 1.14.13.-, 2.1.1.114, 2.1.1.201, 2.1.1.64, 2.7.-.-
   2-hexaprenyl-6-methoxy-3-methyl-1,4-benzoquinone + H+ + NADH + oxygen → 2-hexaprenyl-5-hydroxy-6-methoxy-3-methyl-1,4-benzoquinone + H2O + NAD  (mitochondrion)
   Genes: COQ4 and COQ6 and COQ9 and COQ5 and COQ3 and CAT5

4. hexaprenyldihydroxybenzoate methyltransferase (r_0532), EC 1.14.13.-, 2.1.1.114, 2.1.1.201, 2.1.1.64, 2.7.-.-
   2-hexaprenyl-5-hydroxy-6-methoxy-3-methyl-1,4-benzoquinone + H+ + S-adenosyl-L-methionine → S-adenosyl-L-homocysteine + ubiquinol-6  (mitochondrion)
   Genes: COQ4 and COQ6 and COQ9 and COQ5 and COQ3 and CAT5

5. chorismate pyruvate lyase (r_1685)
   chorismate → 4-hydroxybenzoate + pyruvate  (cytoplasm)

Genes: COQ4, COQ6, COQ9, COQ5, COQ3, CAT5